S1SBMLmodel (Benjamin-Reyes-S/MitoCore-curation-workflow): Cardiolipin synthesis
Organism: Homo sapiens
12 reactions and 10 genes.

- H2O + Phosphatidylcholine -> H + Choline + Phosphatidate in the mitochondrion. PCHOLPm hs Phosphatidylcholine + H2O --> Phosphatidate + Choline (EC 3.1.4.4), encoded by PLD3. KEGG R01310.
- H + Phosphatidate + CTP <-> Diphosphate + CDP-diacylglycerol in the mitochondrion. CDSm CTP + Phosphatidate --> Diphosphate + CDP-diacylglycerol (EC 2.7.7.41), encoded by TAMM41. KEGG R01799.
- CDP-diacylglycerol + sn-Glycerol 3-phosphate -> H + CMP + Phosphatidylglycerophosphate in the mitochondrion. PGPPTm CDP-diacylglycerol + sn-Glycerol 3-phosphate --> CMP + Phosphatidylglycerophosphate (EC 2.7.8.5), encoded by PGS1. KEGG R01801.
- H2O + Phosphatidylglycerophosphate -> Orthophosphate + Phosphatidylglycerol in the mitochondrion. PGPP hsm MitoCore Phosphatidylglycerophosphate + H2O --> Phosphatidylglycerol + Orthophosphate (EC 3.1.3.27), encoded by PTPMT1. KEGG R02029.
- CDP-diacylglycerol + Phosphatidylglycerol -> H + CMP + Cardiolipin in the mitochondrion. CLS hsm MitoCore Phosphatidylglycerol + CDP-diacylglycerol --> Cardiolipin + CMP (EC 2.7.8.41), encoded by CRLS1. KEGG R02030.
- 2 Phosphatidylglycerol <-> Cardiolipin + Glycerol in the mitochondrion. CLPN MitoCore 2 Phosphatidylglycerol --> Cardiolipin + Glycerol (EC 2.7.8.-), encoded by CRLS1. KEGG R07390.
- ATP + Glycerol -> H + ADP + sn-Glycerol 3-phosphate in the cytosol. GLYK ATP + Glycerol --> ADP + sn-Glycerol 3-phosphate (EC 2.7.1.30), encoded by GK. KEGG R00847.
- sn-Glycerol 3-phosphate [cytosol] + 1.64 Proton Motive Force [mitochondrion] -> sn-Glycerol 3-phosphate [mitochondrion] + 1.64 Proton Motive Force [cytosol]. GLYC3Ptm Glycerol 3-phosphate transport - diffusion, no gene assigned.
- Palmitoyl-CoA + sn-Glycerol 3-phosphate -> CoA + 1-Acyl-sn-glycerol 3-phosphate in the mitochondrion. GPAMm hsB MitoCore sn-Glycerol 3-phosphate + Acyl-CoA --> 1-Acyl-sn-glycerol 3-phosphate + CoA (EC 2.3.1.15), encoded by GPAT2. KEGG R00851.
- Palmitoyl-CoA + 1-Acyl-sn-glycerol 3-phosphate -> CoA + Phosphatidate in the mitochondrion. AGPAT1B MitoCore 1-Acyl-sn-glycerol 3-phosphate + Acyl-CoA --> Phosphatidate + CoA (EC 2.3.1.51), encoded by AGPAT5. KEGG R02241.
- ATP + CMP <-> ADP + CDP in the mitochondrion. CYTK1m ATP + CMP --> ADP + CDP (EC 2.7.4.14), encoded by CMPK2. KEGG R00512.
- ATP + CDP <-> ADP + CTP in the mitochondrion. NDPK3m ATP + CDP --> ADP + CTP (EC 2.7.4.6), encoded by NME4. KEGG R00570.

Genes: PLD3, GK, GPAT2, AGPAT5, TAMM41, PGS1, PTPMT1, CRLS1, CMPK2, NME4